KBase model GCF_000344805.1: Sulfur metabolism
Organism: Bradyrhizobium oligotrophicum S58
5 reactions and 6 genes.
The model file names no subsystems; reactions are grouped by the subsystem or pathway that their identifiers have in BiGG, VMH, KEGG or MetaCyc, so a group may be only a fragment of its pathway.

1. AMP,sulfite:acceptor oxidoreductase (adenosine-5'-phosphosulfate-forming) (rxn11934_c0), EC 1.8.99.2
   APS + FADH2 => FAD + AMP + 2 H+ + Sulfite  (cytosol)
   Genes: S58_RS10690 and S58_RS10685

2. hydrogen-sulfide:NADP+ oxidoreductase (rxn00623_c0), EC 1.8.1.2, 1.8.2.2
   3 H2O + 3 NADP + H2S <=> 3 NADPH + 3 H+ + Sulfite  (cytosol)
   Genes: S58_RS05795

3. AMP,sulfite:thioredoxin-disulfide oxidoreductase(adenosine-5'-phosphosulfate-forming) (rxn05256_c0), EC 1.8.4.10
   APS + trdrd => AMP + H+ + Sulfite + trdox  (cytosol)
   Genes: S58_RS05805

4. adenosine 3',5'-bisphosphate,sulfite:oxidized-thioredoxin oxidoreductase (3'-phosphoadenosine-5'-phosphosulfate -forming) (rxn05239_c0), EC 1.8.4.8
   3-phosphoadenylylsulfate + trdrd => Adenosine 3-5-bisphosphate + H+ + Sulfite + trdox  (cytosol)
   Genes: S58_RS05805

5. FMNH2-dependent monooxygenase (methanesulfonate) (rxn08468_c0), EC 1.14.14.34
   O2 + FMNH2 + methanesulfonate => H2O + FMN + Formaldehyde + H+ + Sulfite  (cytosol)
   Genes: S58_RS22470 and ssuD